AspWSBS2006 (maureencarey/paradigm): Alternate Carbon Metabolism
Organism: an organism or community that the file does not name
16 reactions and 16 genes.
The model file names no subsystems; reactions are grouped by the subsystem or pathway that their identifiers have in BiGG, VMH, KEGG or MetaCyc, so a group may be only a fragment of its pathway.

1. Acetate-CoA ligase (ADP-forming), EC 6.2.1.13
   ATP + CoA + Propionate (n-C3:0) → ADP + Phosphate + Propanoyl-CoA  (cytosol)
   Genes: A8A55_1865-t41_1-p1

2. 2-methylcitrate synthase, EC 2.3.3.5
   H2O + Oxaloacetate + Propanoyl-CoA → 2-Methylcitrate + CoA + H+  (cytosol)
   Genes: A8A55_0821-t41_1-p1

3. L-fucose isomerase, EC 5.3.1.3
   D Arabinose → D-Ribulose  (cytosol)
   Genes: A8A55_1504-t41_1-p1

4. Allulose 6-phosphate epimerase, EC 5.1.3.-
   Allulose 6-phosphate → D-Fructose 6-phosphate  (cytosol)
   Genes: A8A55_1862-t41_1-p1

5. Glycerol-2-phosphate phosphatase, EC 3.1.3.19
   Glycerol 2-phosphate + H2O → Glycerol + Phosphate  (cytosol)
   Genes: A8A55_0061-t41_1-p1

6. Glycerol-3-phosphate dehydrogenase (NADP), EC 1.1.1.94
   Glycerol 3-phosphate + NADP+ → Dihydroxyacetone phosphate + H+ + NADPH  (cytosol)
   Genes: A8A55_1265-t41_1-p1

7. Hexokinase (D-fructose:ATP), EC 2.7.1.4, 2.7.1.1
   ATP + D-Fructose → ADP + D-Fructose 6-phosphate + H+  (cytosol)
   Genes: A8A55_0440-t41_1-p1

8. Phosphofructokinase, EC 2.7.1.56, 2.7.1.11, 2.7.1.144
   ATP + D-Tagatose 6-phosphate → ADP + H+ + D-Tagatose 1,6-biphosphate  (cytosol)
   Genes: (A8A55_1174-t41_1-p1 and A8A55_1174-t41_1-p1) or A8A55_1174-t41_1-p1

9. Hexokinase (D-mannose:ATP), EC 2.7.1.7, 2.7.1.1
   ATP + D-Mannose → ADP + H+ + D-Mannose 6-phosphate  (cytosol)
   Genes: A8A55_0440-t41_1-p1

10. Mannose-6-phosphate isomerase, EC 5.3.1.8
   D-Mannose 6-phosphate → D-Fructose 6-phosphate  (cytosol)
   Genes: A8A55_0577-t41_1-p1 or A8A55_1087-t41_1-p1

11. UDPglucose 4-epimerase, EC 5.1.3.2
   UDPglucose → UDPgalactose  (cytosol)
   Genes: A8A55_0662-t41_1-p1

12. Phosphoglucomutase, EC 5.4.2.8, 5.4.2.2, 5.4.2.5
   D-Glucose 1-phosphate → D-Glucose 6-phosphate  (cytosol)
   Genes: A8A55_2206-t41_1-p1

13. Alpha,alpha-trehalose-phosphate synthase (UDP-forming), EC 2.4.1.15
   D-Glucose 6-phosphate + UDPglucose → H+ + Alpha,alpha'-Trehalose 6-phosphate + UDP  (cytosol)
   Genes: (A8A55_1255-t41_1-p1 and A8A55_1255-t41_1-p1) or A8A55_1255-t41_1-p1

14. Trehalose-phosphatase, EC 3.1.3.12
   H2O + Alpha,alpha'-Trehalose 6-phosphate → Phosphate + Trehalose  (cytosol)
   Genes: (A8A55_1255-t41_1-p1 and A8A55_1255-t41_1-p1) or A8A55_1255-t41_1-p1

15. Alpha,alpha-trehalase, EC 3.2.1.28
   H2O + Trehalose → 2 D-Glucose  (cytosol)
   Genes: A8A55_0045-t41_1-p1

16. Phosphomannomutase, EC 5.4.2.8
   D-Mannose 1-phosphate → D-Mannose 6-phosphate  (cytosol)
   Genes: A8A55_0492-t41_1-p1 or A8A55_1087-t41_1-p1 or A8A55_2599-t41_1-p1